Path2Models BMID000000140876: Chloroalkane and chloroalkene degradation
Organism: Amycolatopsis mediterranei S699
9 reactions and 11 genes.
The model assigns no subsystems; reactions are grouped by the KEGG pathway of their KEGG reaction, so a group may be only a fragment of its pathway. Arrows are two-way because the pipeline did not curate directions.

1. trans-1,3-Dichloropropene chlorohydrolase (MNXR16045_i), EC 3.8.1.5
   H2O + (E)-1,3-dichloropropene ⇌ H(+) + Cl(-) + 3-chloroprop-2-en-1-ol  (intracellular)
   Genes: RAM_RS00960 [RAM_00970] or RAM_RS32170 [RAM_32800]

2. trans-3-Chloro-2-propene-1-ol:NAD+ oxidoreductase (MNXR15972_i), EC 1.1.1.1
   H(+) + NADH(2-) + trans-3-Chloroallyl aldehyde ⇌ 3-chloroprop-2-en-1-ol + NAD(+)  (intracellular)
   Genes: RAM_RS17350 [RAM_17550] or RAM_RS21745 [RAM_22045]

3. cis-3-chloro-2-propene-1-ol:NAD+ oxidoreductase (MNXR15973_i), EC 1.1.1.1
   H(+) + NADH(2-) + cis-3-Chloroallyl aldehyde ⇌ cis-3-chloroprop-2-en-1-ol + NAD(+)  (intracellular)
   Genes: RAM_RS17350 [RAM_17550] or RAM_RS21745 [RAM_22045]

4. cis-1,3-Dichloropropene chlorohydrolase (MNXR16046_i), EC 3.8.1.5
   H2O + (Z)-1,3-dichloropropene ⇌ H(+) + Cl(-) + cis-3-chloroprop-2-en-1-ol  (intracellular)
   Genes: RAM_RS00960 [RAM_00970] or RAM_RS32170 [RAM_32800]

5. Chloroacetic acid halidohydrolase (MNXR9912_i), EC 3.8.1.10, 3.8.1.2, 3.8.1.3, 3.8.1.9
   H(+) + glycolate + Cl(-) ⇌ chloroacetate + H2O  (intracellular)
   Genes: RAM_RS02265 [RAM_02275] or RAM_RS23190 [RAM_23525] or RAM_RS28190 [RAM_28665]

6. 1,2-Dichloroethane halidohydrolase (MNXR9958_i), EC 3.8.1.5
   H2O + 1,2-dichloroethane ⇌ H(+) + 2-chloroethanol + Cl(-)  (intracellular)
   Genes: RAM_RS00960 [RAM_00970] or RAM_RS32170 [RAM_32800]

7. toluene dioxygenase (MNXR61047_i), EC 1.14.12.11
   4 H(+) + 3 Cl(-) + glyoxylate + NAD(+) ⇌ H(+) + NADH(2-) + trichloroethene + H2O + dioxygen  (intracellular)
   Genes: RAM_RS22005 [RAM_22320] or RAM_RS38085 [RAM_38855] or RAM_RS40260 [RAM_41075]

8. toluene dioxygenase (MNXR61048_i), EC 1.14.12.11
   5 H(+) + 2 formate + 3 Cl(-) + NAD(+) ⇌ H(+) + NADH(2-) + trichloroethene + 2 H2O + dioxygen  (intracellular)
   Genes: RAM_RS22005 [RAM_22320] or RAM_RS38085 [RAM_38855] or RAM_RS40260 [RAM_41075]

9. Formaldehyde:NAD+ oxidoreductase (MNXR651_i), EC 1.2.1.22, 1.2.1.24, 1.2.1.3, 1.2.1.32, 1.2.1.46, 1.5.1.12
   H2O + formaldehyde + NAD(+) ⇌ 2 H(+) + NADH(2-) + formate  (intracellular)
   Genes: RAM_RS32980 [RAM_33650]

Genes: RAM_RS02265, RAM_RS23190, RAM_RS28190, RAM_RS00960, RAM_RS32170, RAM_RS17350, RAM_RS21745, RAM_RS32980, RAM_RS22005, RAM_RS38085, RAM_RS40260